A KEGG organism pathway
Organism: Saccharomyces eubayanus (Eukaryotes > Fungi > Ascomycetes > Saccharomycetes) (part 1 of 3)
Projected from a reference pathway through KEGG orthologs, so not all of it need apply to this organism.

## Reaction sequence 1
1. trans,trans-Farnesyl diphosphate <=> Presqualene diphosphate. 2 trans,trans-Farnesyl diphosphate <=> Diphosphate + Presqualene diphosphate (R00702, EC 2.5.1.21). Catalysed by farnesyl-diphosphate farnesyltransferase: DI49_2593.
2. Presqualene diphosphate <=> Squalene. Presqualene diphosphate + NADPH + H+ <=> Diphosphate + Squalene + NADP+ (R02872, EC 2.5.1.21). Catalysed by farnesyl-diphosphate farnesyltransferase: DI49_2593.
3. Squalene <=> (S)-2,3-Epoxysqualene. Squalene + Oxygen + [Reduced NADPH---hemoprotein reductase] <=> (S)-2,3-Epoxysqualene + [Oxidized NADPH---hemoprotein reductase] + H2O (R02874, EC 1.14.14.17). Catalysed by squalene monooxygenase: DI49_2141.
4. (S)-2,3-Epoxysqualene <=> Lanosterol (R03199, EC 5.4.99.7). Catalysed by lanosterol synthase: DI49_2476.
5. Lanosterol <=> 4,4-Dimethyl-5alpha-cholesta-8,14,24-trien-3beta-ol. Lanosterol + 3 [Reduced NADPH---hemoprotein reductase] + 3 Oxygen <=> 4,4-Dimethyl-5alpha-cholesta-8,14,24-trien-3beta-ol + Formate + 3 [Oxidized NADPH---hemoprotein reductase] + 4 H2O (R05640, EC 1.14.14.154). Catalysed by sterol 14alpha-demethylase: DI49_4857.
6. 4,4-Dimethyl-5alpha-cholesta-8,14,24-trien-3beta-ol <=> 14-Demethyllanosterol. 14-Demethyllanosterol + NADP+ <=> 4,4-Dimethyl-5alpha-cholesta-8,14,24-trien-3beta-ol + NADPH + H+ (R05639, EC 1.3.1.70). Catalysed by Delta14-sterol reductase: DI49_4470.
7. 14-Demethyllanosterol <=> 4alpha-Methylzymosterol-4-carboxylate. 14-Demethyllanosterol + 6 Ferrocytochrome b5 + 3 Oxygen + 6 H+ <=> 4alpha-Methylzymosterol-4-carboxylate + 6 Ferricytochrome b5 + 4 H2O (R07509, EC 1.14.18.9). Catalysed by methylsterol monooxygenase: DI49_2020.
8. 4alpha-Methylzymosterol-4-carboxylate <=> 3-Keto-4-methylzymosterol. 4alpha-Methylzymosterol-4-carboxylate + NADP+ <=> 3-Keto-4-methylzymosterol + NADPH + H+ + CO2 (R07494, EC 1.1.1.170). Catalysed by sterol-4alpha-carboxylate 3-dehydrogenase (decarboxylating): DI49_1966.
9. 3-Keto-4-methylzymosterol <=> 4alpha-Methylzymosterol. 3-Keto-4-methylzymosterol + NADPH + H+ <=> 4alpha-Methylzymosterol + NADP+ (R07495, EC 1.1.1.270). Catalysed by 3-keto steroid reductase: DI49_3627.
10. 4alpha-Methylzymosterol <=> 4alpha-Carboxy-5alpha-cholesta-8,24-dien-3beta-ol. 4alpha-Methylzymosterol + 6 Ferrocytochrome b5 + 3 Oxygen + 6 H+ <=> 4alpha-Carboxy-5alpha-cholesta-8,24-dien-3beta-ol + 6 Ferricytochrome b5 + 4 H2O (R12403, EC 1.14.18.9). Catalysed by methylsterol monooxygenase: DI49_2020.
11. 4alpha-Carboxy-5alpha-cholesta-8,24-dien-3beta-ol <=> Zymosterone. 4alpha-Carboxy-5alpha-cholesta-8,24-dien-3beta-ol + NADP+ <=> Zymosterone + NADPH + H+ + CO2 (R12404, EC 1.1.1.170). Catalysed by sterol-4alpha-carboxylate 3-dehydrogenase (decarboxylating): DI49_1966.
12. Zymosterone <=> Zymosterol. Zymosterone + NADPH + H+ <=> Zymosterol + NADP+ (R12405, EC 1.1.1.270). Catalysed by 3-keto steroid reductase: DI49_3627.
13. Zymosterol <=> Fecosterol. S-Adenosyl-L-methionine + Zymosterol <=> S-Adenosyl-L-homocysteine + Fecosterol (R04427, EC 2.1.1.41). Catalysed by sterol 24-C-methyltransferase: DI49_4081.
14. Fecosterol <=> Episterol (R07497). Catalysed by C-8 sterol isomerase: DI49_4286.
15. Episterol <=> 5-Dehydroepisterol. Episterol + 2 Ferrocytochrome b5 + Oxygen + 2 H+ <=> 5-Dehydroepisterol + 2 Ferricytochrome b5 + 2 H2O (R07491, EC 1.14.19.20). Catalysed by Delta7-sterol 5-desaturase: DI49_3584.
16. 5-Dehydroepisterol <=> Ergosta-5,7,22,24(28)-tetraen-3beta-ol. 5-Dehydroepisterol + NADPH + H+ + Oxygen <=> Ergosta-5,7,22,24(28)-tetraen-3beta-ol + NADP+ + 2 H2O (R07506, EC 1.14.19.41). Catalysed by sterol 22-desaturase: DI49_4102.
17. Ergosta-5,7,22,24(28)-tetraen-3beta-ol <=> Ergosterol. Ergosterol + NADP+ <=> Ergosta-5,7,22,24(28)-tetraen-3beta-ol + NADPH + H+ (R05641, EC 1.3.1.71). Catalysed by Delta24(24(1))-sterol reductase: DI49_1955.
18. Ergosterol => Vitamin D2. Ergosterol + hn <=> Vitamin D2 (R03677). Non-enzymatic.

## Reaction sequence 2
1. Pyruvate <=> (S)-2-Acetolactate. (S)-2-Acetolactate + CO2 <=> 2 Pyruvate (R00226, EC 2.2.1.6). Catalysed by acetolactate synthase I/II/III large subunit: DI49_4197; acetolactate synthase I/III small subunit: DI49_0743.
2. (S)-2-Acetolactate <=> 3-Hydroxy-3-methyl-2-oxobutanoic acid (R05071, EC 1.1.1.86). Catalysed by ketol-acid reductoisomerase: DI49_3855.
3. 3-Hydroxy-3-methyl-2-oxobutanoic acid <=> (R)-2,3-Dihydroxy-3-methylbutanoate. (R)-2,3-Dihydroxy-3-methylbutanoate + NADP+ <=> 3-Hydroxy-3-methyl-2-oxobutanoic acid + NADPH + H+ (R04440, EC 1.1.1.86). Catalysed by ketol-acid reductoisomerase: DI49_3855.
- Alternative to steps 2-3: (S)-2-Acetolactate => (R)-2,3-Dihydroxy-3-methylbutanoate. (R)-2,3-Dihydroxy-3-methylbutanoate + NADP+ <=> (S)-2-Acetolactate + NADPH + H+ (R04439, EC 1.1.1.86). Catalysed by ketol-acid reductoisomerase: DI49_3855.
4. (R)-2,3-Dihydroxy-3-methylbutanoate <=> 3-Methyl-2-oxobutanoic acid. (R)-2,3-Dihydroxy-3-methylbutanoate <=> 3-Methyl-2-oxobutanoic acid + H2O (R04441, EC 4.2.1.9). Catalysed by dihydroxy-acid dehydratase: DI49_3032.
5. 3-Methyl-2-oxobutanoic acid <=> L-Valine. L-Valine + 2-Oxoglutarate <=> 3-Methyl-2-oxobutanoic acid + L-Glutamate (R01214, EC 2.6.1.42). Catalysed by branched-chain amino acid aminotransferase: DI49_2613, DI49_3156.
6. New starting compound: 2-Oxobutanoate <=> (S)-2-Aceto-2-hydroxybutanoate. Pyruvate + 2-Oxobutanoate <=> (S)-2-Aceto-2-hydroxybutanoate + CO2 (R08648, EC 2.2.1.6). Catalysed by acetolactate synthase I/II/III large subunit: DI49_4197; acetolactate synthase I/III small subunit: DI49_0743.
7. (S)-2-Aceto-2-hydroxybutanoate <=> (R)-3-Hydroxy-3-methyl-2-oxopentanoate (R05069, EC 1.1.1.86). Catalysed by ketol-acid reductoisomerase: DI49_3855.
8. (R)-3-Hydroxy-3-methyl-2-oxopentanoate <=> (R)-2,3-Dihydroxy-3-methylpentanoate. (R)-2,3-Dihydroxy-3-methylpentanoate + NADP+ <=> (R)-3-Hydroxy-3-methyl-2-oxopentanoate + NADPH + H+ (R05068, EC 1.1.1.86). Catalysed by ketol-acid reductoisomerase: DI49_3855.
9. (R)-2,3-Dihydroxy-3-methylpentanoate <=> (S)-3-Methyl-2-oxopentanoic acid. (R)-2,3-Dihydroxy-3-methylpentanoate <=> (S)-3-Methyl-2-oxopentanoic acid + H2O (R05070, EC 4.2.1.9). Catalysed by dihydroxy-acid dehydratase: DI49_3032.
10. (S)-3-Methyl-2-oxopentanoic acid <=> L-Isoleucine. L-Isoleucine + 2-Oxoglutarate <=> (S)-3-Methyl-2-oxopentanoic acid + L-Glutamate (R02199, EC 2.6.1.42). Catalysed by branched-chain amino acid aminotransferase: DI49_2613, DI49_3156.

## Reaction sequence 3
1. 5-Phospho-alpha-D-ribose 1-diphosphate <=> 1-(5-Phospho-D-ribosyl)-ATP. 1-(5-Phospho-D-ribosyl)-ATP + Diphosphate <=> ATP + 5-Phospho-alpha-D-ribose 1-diphosphate (R01071, EC 2.4.2.17). Catalysed by ATP phosphoribosyltransferase: DI49_1458.
2. 1-(5-Phospho-D-ribosyl)-ATP <=> Phosphoribosyl-AMP. 1-(5-Phospho-D-ribosyl)-ATP + H2O <=> Phosphoribosyl-AMP + Diphosphate (R04035, EC 3.6.1.31). Catalysed by phosphoribosyl-ATP pyrophosphohydrolase / phosphoribosyl-AMP cyclohydrolase / histidinol dehydrogenase: DI49_0725.
3. Phosphoribosyl-AMP <=> 5-(5-Phospho-D-ribosylaminoformimino)-1-(5-phosphoribosyl)-imidazole-4-carboxamide. Phosphoribosyl-AMP + H2O <=> 5-(5-Phospho-D-ribosylaminoformimino)-1-(5-phosphoribosyl)-imidazole-4-carboxamide (R04037, EC 3.5.4.19). Catalysed by phosphoribosyl-ATP pyrophosphohydrolase / phosphoribosyl-AMP cyclohydrolase / histidinol dehydrogenase: DI49_0725.
4. 5-(5-Phospho-D-ribosylaminoformimino)-1-(5-phosphoribosyl)-imidazole-4-carboxamide <=> N-(5'-Phospho-D-1'-ribulosylformimino)-5-amino-1-(5''-phospho-D-ribosyl)-4-imidazolecarboxamide (R04640, EC 5.3.1.16). Catalysed by phosphoribosylformimino-5-aminoimidazole carboxamide ribotide isomerase: DI49_2757.
5. N-(5'-Phospho-D-1'-ribulosylformimino)-5-amino-1-(5''-phospho-D-ribosyl)-4-imidazolecarboxamide <=> D-erythro-1-(Imidazol-4-yl)glycerol 3-phosphate. N-(5'-Phospho-D-1'-ribulosylformimino)-5-amino-1-(5''-phospho-D-ribosyl)-4-imidazolecarboxamide + L-Glutamine <=> D-erythro-1-(Imidazol-4-yl)glycerol 3-phosphate + 1-(5'-Phosphoribosyl)-5-amino-4-imidazolecarboxamide + L-Glutamate (R04558, EC 4.3.2.10). Catalysed by imidazole glycerol-phosphate synthase: DI49_1272.
6. D-erythro-1-(Imidazol-4-yl)glycerol 3-phosphate <=> 3-(Imidazol-4-yl)-2-oxopropyl phosphate. D-erythro-1-(Imidazol-4-yl)glycerol 3-phosphate <=> 3-(Imidazol-4-yl)-2-oxopropyl phosphate + H2O (R03457, EC 4.2.1.19). Catalysed by imidazoleglycerol-phosphate dehydratase: DI49_5031.
7. 3-(Imidazol-4-yl)-2-oxopropyl phosphate <=> L-Histidinol phosphate. L-Histidinol phosphate + 2-Oxoglutarate <=> 3-(Imidazol-4-yl)-2-oxopropyl phosphate + L-Glutamate (R03243, EC 2.6.1.9). Catalysed by histidinol-phosphate aminotransferase: DI49_2670.
8. L-Histidinol phosphate <=> L-Histidinol. L-Histidinol phosphate + H2O <=> L-Histidinol + Orthophosphate (R03013, EC 3.1.3.15). Catalysed by histidinol-phosphatase (PHP family): DI49_1682.
9. L-Histidinol <=> L-Histidinal. L-Histidinol + NAD+ <=> L-Histidinal + NADH + H+ (R03012, EC 1.1.1.23). Catalysed by phosphoribosyl-ATP pyrophosphohydrolase / phosphoribosyl-AMP cyclohydrolase / histidinol dehydrogenase: DI49_0725.
10. L-Histidinal <=> L-Histidine. L-Histidinal + H2O + NAD+ <=> L-Histidine + NADH + H+ (R01163, EC 1.1.1.23). Catalysed by phosphoribosyl-ATP pyrophosphohydrolase / phosphoribosyl-AMP cyclohydrolase / histidinol dehydrogenase: DI49_0725.

## Reaction sequence 4
1. Glycine <=> 5-Aminolevulinate. Succinyl-CoA + Glycine <=> 5-Aminolevulinate + CoA + CO2 (R00830, EC 2.3.1.37). Catalysed by 5-aminolevulinate synthase: DI49_0413.
2. 5-Aminolevulinate <=> Porphobilinogen. 2 5-Aminolevulinate <=> Porphobilinogen + 2 H2O (R00036, EC 4.2.1.24). Catalysed by porphobilinogen synthase: DI49_1926.
3. Porphobilinogen <=> Hydroxymethylbilane. 4 Porphobilinogen + H2O <=> Hydroxymethylbilane + 4 Ammonia (R00084, EC 2.5.1.61). Catalysed by hydroxymethylbilane synthase: DI49_0877.
4. Hydroxymethylbilane <=> Uroporphyrinogen III. Hydroxymethylbilane <=> Uroporphyrinogen III + H2O (R03165, EC 4.2.1.75). Catalysed by uroporphyrinogen-III synthase: DI49_5097.
5. Uroporphyrinogen III <=> Coproporphyrinogen III. Uroporphyrinogen III <=> Coproporphyrinogen III + 4 CO2 (R03197, EC 4.1.1.37). Catalysed by uroporphyrinogen decarboxylase: DI49_0243.
6. Coproporphyrinogen III <=> Protoporphyrinogen IX. Coproporphyrinogen III + Oxygen <=> Protoporphyrinogen IX + 2 CO2 + 2 H2O (R03220, EC 1.3.3.3). Catalysed by coproporphyrinogen III oxidase: DI49_0240.
7. Protoporphyrinogen IX <=> Protoporphyrin. Protoporphyrinogen IX + 3 Oxygen <=> Protoporphyrin + 3 Hydrogen peroxide (R03222, EC 1.3.3.4). Catalysed by protoporphyrinogen/coproporphyrinogen III oxidase: DI49_1410.
8. Protoporphyrin <=> Heme. Protoporphyrin + Fe2+ <=> Heme + 2 H+ (R00310, EC 4.98.1.1). Catalysed by protoporphyrin/coproporphyrin ferrochelatase: DI49_5009.

## Reaction sequence 5
1. Phosphoenolpyruvate + D-Erythrose 4-phosphate <=> 2-Dehydro-3-deoxy-D-arabino-heptonate 7-phosphate. Phosphoenolpyruvate + D-Erythrose 4-phosphate + H2O <=> 2-Dehydro-3-deoxy-D-arabino-heptonate 7-phosphate + Orthophosphate (R01826, EC 2.5.1.54). Catalysed by 3-deoxy-7-phosphoheptulonate synthase: DI49_0233, DI49_1273.
2. 2-Dehydro-3-deoxy-D-arabino-heptonate 7-phosphate <=> 3-Dehydroquinate. 2-Dehydro-3-deoxy-D-arabino-heptonate 7-phosphate <=> 3-Dehydroquinate + Orthophosphate (R03083, EC 4.2.3.4). Catalysed by pentafunctional AROM polypeptide: DI49_0321.
3. 3-Dehydroquinate <=> 3-Dehydroshikimate. 3-Dehydroquinate <=> 3-Dehydroshikimate + H2O (R03084, EC 4.2.1.10). Catalysed by pentafunctional AROM polypeptide: DI49_0321.
4. 3-Dehydroshikimate <=> Shikimate. Shikimate + NADP+ <=> 3-Dehydroshikimate + NADPH + H+ (R02413, EC 1.1.1.25). Catalysed by pentafunctional AROM polypeptide: DI49_0321.
5. Shikimate <=> Shikimate 3-phosphate. ATP + Shikimate <=> ADP + Shikimate 3-phosphate (R02412, EC 2.7.1.71). Catalysed by pentafunctional AROM polypeptide: DI49_0321.
6. Shikimate 3-phosphate <=> 5-O-(1-Carboxyvinyl)-3-phosphoshikimate. Phosphoenolpyruvate + Shikimate 3-phosphate <=> Orthophosphate + 5-O-(1-Carboxyvinyl)-3-phosphoshikimate (R03460, EC 2.5.1.19). Catalysed by pentafunctional AROM polypeptide: DI49_0321.
7. 5-O-(1-Carboxyvinyl)-3-phosphoshikimate <=> Chorismate. 5-O-(1-Carboxyvinyl)-3-phosphoshikimate <=> Chorismate + Orthophosphate (R01714, EC 4.2.3.5). Catalysed by chorismate synthase: DI49_1827.

## Reaction sequence 6
1. Chorismate <=> Anthranilate. Chorismate + Ammonia <=> Anthranilate + Pyruvate + H2O (R00985, EC 4.1.3.27). Catalysed by anthranilate synthase / indole-3-glycerol phosphate synthase: DI49_3173; anthranilate synthase component I: DI49_1496. Alternatively: Chorismate + L-Glutamine <=> Anthranilate + Pyruvate + L-Glutamate (R00986, EC 4.1.3.27). Catalysed by anthranilate synthase / indole-3-glycerol phosphate synthase: DI49_3173; anthranilate synthase component I: DI49_1496.
2. Anthranilate <=> N-(5-Phospho-D-ribosyl)anthranilate. N-(5-Phospho-D-ribosyl)anthranilate + Diphosphate <=> Anthranilate + 5-Phospho-alpha-D-ribose 1-diphosphate (R01073, EC 2.4.2.18). Catalysed by anthranilate phosphoribosyltransferase: DI49_0532.
3. N-(5-Phospho-D-ribosyl)anthranilate <=> 1-(2-Carboxyphenylamino)-1-deoxy-D-ribulose 5-phosphate (R03509, EC 5.3.1.24). Catalysed by phosphoribosylanthranilate isomerase: DI49_1060.
4. 1-(2-Carboxyphenylamino)-1-deoxy-D-ribulose 5-phosphate <=> Indoleglycerol phosphate. 1-(2-Carboxyphenylamino)-1-deoxy-D-ribulose 5-phosphate <=> Indoleglycerol phosphate + CO2 + H2O (R03508, EC 4.1.1.48). Catalysed by anthranilate synthase / indole-3-glycerol phosphate synthase: DI49_3173.
5. Indoleglycerol phosphate <=> L-Tryptophan. L-Serine + Indoleglycerol phosphate <=> L-Tryptophan + D-Glyceraldehyde 3-phosphate + H2O (R02722, EC 4.2.1.20). Catalysed by tryptophan synthase: DI49_1942.

## Reaction sequence 7
1. Acetyl-CoA + Oxaloacetate <=> Citrate. Citrate + CoA <=> Acetyl-CoA + H2O + Oxaloacetate (R00351, EC 2.3.3.1). Catalysed by citrate synthase: DI49_0754, DI49_4735, DI49_5456.
2. Citrate <=> cis-Aconitate. Citrate <=> cis-Aconitate + H2O (R01325, EC 4.2.1.3). Catalysed by aconitate hydratase: DI49_3809.
3. cis-Aconitate <=> Isocitrate. Isocitrate <=> cis-Aconitate + H2O (R01900, EC 4.2.1.3). Catalysed by aconitate hydratase: DI49_3809.
4. Isocitrate <=> Glyoxylate. Isocitrate <=> Succinate + Glyoxylate (R00479, EC 4.1.3.1). Catalysed by isocitrate/methylisocitrate lyase: DI49_1469, DI49_5462.
5. Acetyl-CoA + Glyoxylate <=> (S)-Malate. (S)-Malate + CoA <=> Acetyl-CoA + H2O + Glyoxylate (R00472, EC 2.3.3.9). Catalysed by malate synthase: DI49_2810, DI49_4618.
6. (S)-Malate <=> Oxaloacetate. (S)-Malate + NAD+ <=> Oxaloacetate + NADH + H+ (R00342, EC 1.1.1.37). Catalysed by malate dehydrogenase: DI49_0988, DI49_2281, DI49_3290.

## Reaction sequence 8
1. L-Aspartate <=> 4-Phospho-L-aspartate. ATP + L-Aspartate <=> ADP + 4-Phospho-L-aspartate (R00480, EC 2.7.2.4). Catalysed by aspartate kinase: DI49_1454.
2. 4-Phospho-L-aspartate <=> L-Aspartate 4-semialdehyde. L-Aspartate 4-semialdehyde + Orthophosphate + NADP+ <=> 4-Phospho-L-aspartate + NADPH + H+ (R02291, EC 1.2.1.11). Catalysed by aspartate-semialdehyde dehydrogenase: DI49_0346.
3. L-Aspartate 4-semialdehyde <=> L-Homoserine. L-Homoserine + NAD+ <=> L-Aspartate 4-semialdehyde + NADH + H+ (R01773, EC 1.1.1.3). Catalysed by homoserine dehydrogenase: DI49_3148. Alternatively: L-Homoserine + NADP+ <=> L-Aspartate 4-semialdehyde + NADPH + H+ (R01775, EC 1.1.1.3). Catalysed by homoserine dehydrogenase: DI49_3148.
4. L-Homoserine <=> O-Phospho-L-homoserine. ATP + L-Homoserine <=> ADP + O-Phospho-L-homoserine (R01771, EC 2.7.1.39). Catalysed by homoserine kinase: DI49_2431.
5. O-Phospho-L-homoserine <=> L-Threonine. O-Phospho-L-homoserine + H2O <=> L-Threonine + Orthophosphate (R01466, EC 4.2.3.1). Catalysed by threonine synthase: DI49_0801.

## Reaction sequence 9
1. 3-Methyl-2-oxobutanoic acid + Acetyl-CoA <=> alpha-Isopropylmalate. alpha-Isopropylmalate + CoA <=> Acetyl-CoA + 3-Methyl-2-oxobutanoic acid + H2O (R01213, EC 2.3.3.13). Catalysed by 2-isopropylmalate synthase: DI49_4627, DI49_4944.
2. alpha-Isopropylmalate <=> (2R,3S)-3-Isopropylmalate. alpha-Isopropylmalate <=> 2-Isopropylmaleate + H2O (R03968, EC 4.2.1.33). Catalysed by 3-isopropylmalate dehydratase: DI49_1958. Then: (2R,3S)-3-Isopropylmalate <=> 2-Isopropylmaleate + H2O (R04001, EC 4.2.1.33). Catalysed by 3-isopropylmalate dehydratase: DI49_1958.
3. (2R,3S)-3-Isopropylmalate => 4-Methyl-2-oxopentanoate. (2R,3S)-3-Isopropylmalate + NAD+ <=> (2S)-2-Isopropyl-3-oxosuccinate + NADH + H+ (R04426, EC 1.1.1.85). Catalysed by 3-isopropylmalate dehydrogenase: DI49_0736. Then: 4-Methyl-2-oxopentanoate + CO2 <=> (2S)-2-Isopropyl-3-oxosuccinate (R01652). Non-enzymatic.

## Reaction sequence 10
1. Chorismate <=> Prephenate (R01715, EC 5.4.99.5). Catalysed by chorismate mutase: DI49_5513.
2. Prephenate <=> Phenylpyruvate. Prephenate <=> Phenylpyruvate + H2O + CO2 (R01373, EC 4.2.1.51). Catalysed by prephenate dehydratase: DI49_4434.
3. Phenylpyruvate <=> L-Phenylalanine. L-Phenylalanine + 2-Oxoglutarate <=> Phenylpyruvate + L-Glutamate (R00694, EC 2.6.1.1, 2.6.1.5, 2.6.1.57, 2.6.1.9). Catalysed by histidinol-phosphate aminotransferase: DI49_2670; aromatic amino acid aminotransferase I / 2-aminoadipate transaminase: DI49_1777; aspartate aminotransferase, cytoplasmic: DI49_3555; aspartate aminotransferase, mitochondrial: DI49_3270.

## Reaction sequence 11
1. Dimethylallyl diphosphate + Isopentenyl diphosphate <=> Geranyl diphosphate. Dimethylallyl diphosphate + Isopentenyl diphosphate <=> Diphosphate + Geranyl diphosphate (R01658, EC 2.5.1.1). Catalysed by farnesyl diphosphate synthase: DI49_2860; geranylgeranyl diphosphate synthase, type III: DI49_5391.
2. Geranyl diphosphate + Isopentenyl diphosphate <=> trans,trans-Farnesyl diphosphate. Geranyl diphosphate + Isopentenyl diphosphate <=> Diphosphate + trans,trans-Farnesyl diphosphate (R02003, EC 2.5.1.10). Catalysed by farnesyl diphosphate synthase: DI49_2860; geranylgeranyl diphosphate synthase, type III: DI49_5391.
3. trans,trans-Farnesyl diphosphate + Isopentenyl diphosphate <=> Geranylgeranyl diphosphate. trans,trans-Farnesyl diphosphate + Isopentenyl diphosphate <=> Diphosphate + Geranylgeranyl diphosphate (R02061, EC 2.5.1.29). Catalysed by geranylgeranyl diphosphate synthase, type III: DI49_5391.

## Reaction sequence 12 (genes listed for only part of it)
1. D-Ribulose 1,5-bisphosphate <=> 2-Phosphoglycolate + 3-Phospho-D-glycerate. Reaction R03140. No gene is listed for this step.
2. 2-Phosphoglycolate <=> Glycolate. Reaction R01334. No gene is listed for this step.
3. Glycolate + Oxygen <=> Glyoxylate + Hydrogen peroxide. Reaction R00475. No gene is listed for this step.
4. Hydrogen peroxide <=> Oxygen. 2 Hydrogen peroxide <=> Oxygen + 2 H2O (R00009, EC 1.11.1.6). Catalysed by catalase: DI49_0436, DI49_2046.
5. From the product of step 3: Glyoxylate + L-Glutamate <=> 2-Oxoglutarate + Glycine. Glycine + 2-Oxoglutarate <=> Glyoxylate + L-Glutamate (R00372, EC 2.6.1.44). Catalysed by alanine-glyoxylate transaminase / serine-glyoxylate transaminase / serine-pyruvate transaminase: DI49_1625.
- Alternative to step 5: Glyoxylate => Glycine. L-Alanine + Glyoxylate <=> Pyruvate + Glycine (R00369, EC 2.6.1.44). Catalysed by alanine-glyoxylate transaminase / serine-glyoxylate transaminase / serine-pyruvate transaminase: DI49_1625.
6. Glycine <=> L-Serine. 5,10-Methylenetetrahydrofolate + Glycine + H2O <=> Tetrahydrofolate + L-Serine (R00945, EC 2.1.2.1). Catalysed by glycine hydroxymethyltransferase: DI49_1288, DI49_3586.
7. L-Serine + Glyoxylate <=> Hydroxypyruvate + Glycine (R00588, EC 2.6.1.45). Catalysed by alanine-glyoxylate transaminase / serine-glyoxylate transaminase / serine-pyruvate transaminase: DI49_1625.
8. Hydroxypyruvate <=> D-Glycerate. D-Glycerate + NAD+ <=> Hydroxypyruvate + NADH + H+ (R01388, EC 1.1.1.26). Catalysed by glyoxylate reductase: DI49_4475.
9. D-Glycerate <=> 3-Phospho-D-glycerate. ATP + D-Glycerate <=> ADP + 3-Phospho-D-glycerate (R01514, EC 2.7.1.31). Catalysed by D-glycerate 3-kinase: DI49_2172.
10. From the product of step 7: Glycine <=> Ammonia. Glycine + Tetrahydrofolate + NAD+ <=> 5,10-Methylenetetrahydrofolate + Ammonia + CO2 + NADH + H+ (R01221, EC 1.4.1.27). Catalysed by glycine cleavage system P protein (glycine dehydrogenase): DI49_4272; dihydrolipoyl dehydrogenase: DI49_1636; glycine cleavage system T protein (aminomethyltransferase): DI49_0217; glycine cleavage system H protein: DI49_0017.

## Reaction sequence 13 (genes listed for only part of it)
1. GTP <=> 2,5-Diamino-6-(5-phospho-D-ribosylamino)pyrimidin-4(3H)-one. GTP + 4 H2O <=> Formate + 2,5-Diamino-6-(5-phospho-D-ribosylamino)pyrimidin-4(3H)-one + 2 Orthophosphate (R00425, EC 3.5.4.25). Catalysed by GTP cyclohydrolase II: DI49_0146.
2. 2,5-Diamino-6-(5-phospho-D-ribosylamino)pyrimidin-4(3H)-one <=> 5-Amino-6-(5'-phosphoribosylamino)uracil. Reaction R03459. No gene is listed for this step.
3. 5-Amino-6-(5'-phosphoribosylamino)uracil <=> 5-Amino-6-(5'-phospho-D-ribitylamino)uracil. Reaction R03458. No gene is listed for this step.
4. 5-Amino-6-(5'-phospho-D-ribitylamino)uracil <=> 5-Amino-6-(1-D-ribitylamino)uracil. Reaction R07280. No gene is listed for this step.
5. New starting compound: D-Ribulose 5-phosphate <=> L-3,4-Dihydroxybutan-2-one 4-phosphate. D-Ribulose 5-phosphate <=> L-3,4-Dihydroxybutan-2-one 4-phosphate + Formate (R07281, EC 4.1.99.12). Catalysed by 3,4-dihydroxy 2-butanone 4-phosphate synthase: DI49_0651.
6. 5-Amino-6-(1-D-ribitylamino)uracil + L-3,4-Dihydroxybutan-2-one 4-phosphate <=> 6,7-Dimethyl-8-(D-ribityl)lumazine. 5-Amino-6-(1-D-ribitylamino)uracil + L-3,4-Dihydroxybutan-2-one 4-phosphate <=> 6,7-Dimethyl-8-(D-ribityl)lumazine + 2 H2O + Orthophosphate (R04457, EC 2.5.1.78). Catalysed by 6,7-dimethyl-8-ribityllumazine synthase: DI49_2265.
7. 6,7-Dimethyl-8-(D-ribityl)lumazine <=> Riboflavin. 2 6,7-Dimethyl-8-(D-ribityl)lumazine <=> Riboflavin + 5-Amino-6-(1-D-ribitylamino)uracil (R00066, EC 2.5.1.9). Catalysed by riboflavin synthase: DI49_1281.
8. Riboflavin <=> FMN. ATP + Riboflavin <=> ADP + FMN (R00549, EC 2.7.1.26). Catalysed by riboflavin kinase: DI49_0418.
9. FMN <=> FAD. ATP + FMN <=> Diphosphate + FAD (R00161, EC 2.7.7.2). Catalysed by FAD synthetase: DI49_1018.

## Reaction sequence 14 (genes listed for only part of it)
1. Acetyl-CoA <=> Acetoacetyl-CoA. 2 Acetyl-CoA <=> CoA + Acetoacetyl-CoA (R00238, EC 2.3.1.16, 2.3.1.9). Catalysed by acetyl-CoA C-acetyltransferase: DI49_5429; acetyl-CoA acyltransferase 1: DI49_2626.
2. Acetoacetyl-CoA + Acetyl-CoA <=> (S)-3-Hydroxy-3-methylglutaryl-CoA. (S)-3-Hydroxy-3-methylglutaryl-CoA + CoA <=> Acetyl-CoA + H2O + Acetoacetyl-CoA (R01978, EC 2.3.3.10). Catalysed by hydroxymethylglutaryl-CoA synthase: DI49_3967.
3. (S)-3-Hydroxy-3-methylglutaryl-CoA <=> (R)-Mevalonate. (R)-Mevalonate + CoA + 2 NADP+ <=> (S)-3-Hydroxy-3-methylglutaryl-CoA + 2 NADPH + 2 H+ (R02082, EC 1.1.1.34). Catalysed by hydroxymethylglutaryl-CoA reductase (NADPH): DI49_3943, DI49_4014.
4. (R)-Mevalonate <=> (R)-5-Phosphomevalonate. ATP + (R)-Mevalonate <=> ADP + (R)-5-Phosphomevalonate (R02245, EC 2.7.1.36). Catalysed by mevalonate kinase: DI49_4292.
5. (R)-5-Phosphomevalonate <=> (R)-5-Diphosphomevalonate. Reaction R03245. No gene is listed for this step.
6. (R)-5-Diphosphomevalonate <=> Isopentenyl diphosphate. ATP + (R)-5-Diphosphomevalonate <=> ADP + Orthophosphate + Isopentenyl diphosphate + CO2 (R01121, EC 4.1.1.33). Catalysed by diphosphomevalonate decarboxylase: DI49_4776.
7. Isopentenyl diphosphate <=> Dimethylallyl diphosphate (R01123, EC 5.3.3.2). Catalysed by isopentenyl-diphosphate Delta-isomerase: DI49_5346.

## Reaction sequence 15 (genes listed for only part of it)
1. L-Glutamyl-tRNA(Glu) <=> (S)-4-Amino-5-oxopentanoate. Reaction R04109. No gene is listed for this step.
2. (S)-4-Amino-5-oxopentanoate <=> 5-Aminolevulinate. Reaction R02272. No gene is listed for this step.
3. 5-Aminolevulinate <=> Porphobilinogen. Reaction R00036 (DI49_1926), as in step 2 of reaction sequence 4.
4. Porphobilinogen <=> Hydroxymethylbilane. Reaction R00084 (DI49_0877), as in step 3 of reaction sequence 4.
5. Hydroxymethylbilane <=> Uroporphyrinogen III. Reaction R03165 (DI49_5097), as in step 4 of reaction sequence 4.
6. Uroporphyrinogen III <=> Precorrin 2. 2 S-Adenosyl-L-methionine + Uroporphyrinogen III <=> 2 S-Adenosyl-L-homocysteine + Precorrin 2 (R03194, EC 2.1.1.107). Catalysed by uroporphyrin-III C-methyltransferase: DI49_3439.
7. Precorrin 2 <=> Sirohydrochlorin. Precorrin 2 + NAD+ <=> Sirohydrochlorin + NADH + H+ (R03947, EC 1.3.1.76). Catalysed by precorrin-2 dehydrogenase / sirohydrochlorin ferrochelatase: DI49_1239.
8. Sirohydrochlorin <=> Siroheme. Siroheme + 2 H+ <=> Fe2+ + Sirohydrochlorin (R02864, EC 4.99.1.4). Catalysed by precorrin-2 dehydrogenase / sirohydrochlorin ferrochelatase: DI49_1239.

## Reaction sequence 16
1. L-Valine <=> 3-Methyl-2-oxobutanoic acid. Reaction R01214 (DI49_2613, DI49_3156), as in step 5 of reaction sequence 2.
2. 3-Methyl-2-oxobutanoic acid <=> 2-Dehydropantoate. 5,10-Methylenetetrahydrofolate + 3-Methyl-2-oxobutanoic acid + H2O <=> Tetrahydrofolate + 2-Dehydropantoate (R01226, EC 2.1.2.11). Catalysed by 3-methyl-2-oxobutanoate hydroxymethyltransferase: DI49_1203.
3. 2-Dehydropantoate <=> (R)-Pantoate. (R)-Pantoate + NADP+ <=> 2-Dehydropantoate + NADPH + H+ (R02472, EC 1.1.1.169). Catalysed by 2-dehydropantoate 2-reductase: DI49_2466.

This pathway is Biosynthesis of secondary metabolites - Saccharomyces eubayanus.
KEGG pathway seub01110
Class: Pathway map
